One subsystem of Lactobacillus paracollinoides DSM 15502 = JCM 11969 (Tjmoutinho/Lactobacillus), a genome-scale metabolic model of Secundilactobacillus paracollinoides DSM 15502 = JCM 11969: 13 reactions and 6 genes.
The model file names no subsystems; reactions are grouped by the subsystem or pathway that their identifiers have in BiGG, VMH, KEGG or MetaCyc, so a group may be only a fragment of its pathway.

1. (S)-3-Hydroxyhexadecanoyl-CoA:NAD+ oxidoreductase, EC 1.1.1.211, 1.1.1.35
   NAD + (S)-3-Hydroxyhexadecanoyl-CoA <-> NADH + H+ + 3-Oxopalmitoyl-CoA  (cytosol)
   Genes: (1423785_._4_._peg_._15 or 1423785_._4_._peg_._1510 or 1423785_._4_._peg_._1772 or 1423785_._4_._peg_._2596 or 1423785_._4_._peg_._673) or (1423785_._4_._peg_._15 or 1423785_._4_._peg_._1510 or 1423785_._4_._peg_._1772 or 1423785_._4_._peg_._2596 or 1423785_._4_._peg_._673)

2. myristoyl-CoA:acetylCoA C-myristoyltransferase, EC 2.3.1.155, 2.3.1.16
   Acetyl-CoA + Myristoyl-CoA <-> CoA + 3-Oxopalmitoyl-CoA  (cytosol)
   Genes: 1423785_._4_._peg_._745

3. Hexanoyl-CoA:acetyl-CoA C-acyltransferase, EC 2.3.1.16
   Acetyl-CoA + Hexanoyl-CoA <-> CoA + 3-Oxooctanoyl-CoA  (cytosol)
   Genes: 1423785_._4_._peg_._745

4. (S)-Hydroxyoctanoyl-CoA:NAD+ oxidoreductase, EC 1.1.1.211, 1.1.1.35
   NAD + (S)-Hydroxyoctanoyl-CoA <-> NADH + H+ + 3-Oxooctanoyl-CoA  (cytosol)
   Genes: (1423785_._4_._peg_._15 or 1423785_._4_._peg_._1510 or 1423785_._4_._peg_._1772 or 1423785_._4_._peg_._2596 or 1423785_._4_._peg_._673) or (1423785_._4_._peg_._15 or 1423785_._4_._peg_._1510 or 1423785_._4_._peg_._1772 or 1423785_._4_._peg_._2596 or 1423785_._4_._peg_._673)

5. (S)-3-Hydroxytetradecanoyl-CoA:NAD+ oxidoreductase, EC 1.1.1.211, 1.1.1.35
   NAD + (S)-3-Hydroxytetradecanoyl-CoA <-> NADH + H+ + 3-Oxotetradecanoyl-CoA  (cytosol)
   Genes: (1423785_._4_._peg_._15 or 1423785_._4_._peg_._1510 or 1423785_._4_._peg_._1772 or 1423785_._4_._peg_._2596 or 1423785_._4_._peg_._673) or (1423785_._4_._peg_._15 or 1423785_._4_._peg_._1510 or 1423785_._4_._peg_._1772 or 1423785_._4_._peg_._2596 or 1423785_._4_._peg_._673)

6. Lauroyl-CoA:acetyl-CoA C-acyltransferase, EC 2.3.1.16
   Acetyl-CoA + Lauroyl-CoA <-> CoA + 3-Oxotetradecanoyl-CoA  (cytosol)
   Genes: 1423785_._4_._peg_._745

7. (S)-Hydroxydecanoyl-CoA:NAD+ oxidoreductase, EC 1.1.1.211, 1.1.1.35
   NAD + (S)-Hydroxydecanoyl-CoA <-> NADH + H+ + 3-Oxodecanoyl-CoA  (cytosol)
   Genes: (1423785_._4_._peg_._15 or 1423785_._4_._peg_._1510 or 1423785_._4_._peg_._1772 or 1423785_._4_._peg_._2596 or 1423785_._4_._peg_._673) or (1423785_._4_._peg_._15 or 1423785_._4_._peg_._1510 or 1423785_._4_._peg_._1772 or 1423785_._4_._peg_._2596 or 1423785_._4_._peg_._673)

8. Octanoyl-CoA:acetyl-CoA C-acyltransferase, EC 2.3.1.16
   Acetyl-CoA + Octanoyl-CoA <-> CoA + 3-Oxodecanoyl-CoA  (cytosol)
   Genes: 1423785_._4_._peg_._745

9. Decanoyl-CoA:acetyl-CoA C-acyltransferase, EC 2.3.1.16
   Acetyl-CoA + Decanoyl-CoA <-> CoA + 3-Oxododecanoyl-CoA  (cytosol)
   Genes: 1423785_._4_._peg_._745

10. (S)-3-Hydroxydodecanoyl-CoA:NAD+ oxidoreductase, EC 1.1.1.211, 1.1.1.35
   NAD + (S)-3-Hydroxydodecanoyl-CoA <-> NADH + H+ + 3-Oxododecanoyl-CoA  (cytosol)
   Genes: (1423785_._4_._peg_._15 or 1423785_._4_._peg_._1510 or 1423785_._4_._peg_._1772 or 1423785_._4_._peg_._2596 or 1423785_._4_._peg_._673) or (1423785_._4_._peg_._15 or 1423785_._4_._peg_._1510 or 1423785_._4_._peg_._1772 or 1423785_._4_._peg_._2596 or 1423785_._4_._peg_._673)

11. (3S)-3-Hydroxyacyl-CoA:NAD+ oxidoreductase, EC 1.1.1.-, 1.1.1.211, 1.1.1.35
   NAD + (S)-3-Hydroxyacyl-CoA <-> NADH + H+ + 3-Oxoacyl-CoA  (cytosol)
   Genes: 1423785_._4_._peg_._15 or 1423785_._4_._peg_._1510 or 1423785_._4_._peg_._1772 or 1423785_._4_._peg_._2596 or 1423785_._4_._peg_._673

12. (S)-Hydroxyhexanoyl-CoA:NAD+ oxidoreductase, EC 1.1.1.211, 1.1.1.35
   NAD + (S)-Hydroxyhexanoyl-CoA <-> NADH + H+ + 3-Oxohexanoyl-CoA  (cytosol)
   Genes: (1423785_._4_._peg_._15 or 1423785_._4_._peg_._1510 or 1423785_._4_._peg_._1772 or 1423785_._4_._peg_._2596 or 1423785_._4_._peg_._673) or (1423785_._4_._peg_._15 or 1423785_._4_._peg_._1510 or 1423785_._4_._peg_._1772 or 1423785_._4_._peg_._2596 or 1423785_._4_._peg_._673)

13. butanoyl-CoA:acetyl-CoA C-butanoyltransferase, EC 2.3.1.16, 2.3.1.9
   Acetyl-CoA + Butyryl-CoA <-> CoA + 3-Oxohexanoyl-CoA  (cytosol)
   Genes: 1423785_._4_._peg_._745 or 1423785_._4_._peg_._745

Genes: 1423785_._4_._peg_._15, 1423785_._4_._peg_._1510, 1423785_._4_._peg_._1772, 1423785_._4_._peg_._2596, 1423785_._4_._peg_._673, 1423785_._4_._peg_._745

Subsystem: Fatty acid elongation